# Nucleotide metabolism - Trichoplusia ni (cabbage looper)
KEGG pathway tnl01232
Organism: Trichoplusia ni (cabbage looper) (Eukaryotes > Animals > Insects > Lepidoptera)
Genes are placed on KEGG's reference pathway by orthology. The organism may not use every step.
Class: Pathway map

Deoxyribonucleotide biosynthesis, ADP/GDP/CDP/UDP => dATP/dGTP/dCTP/dUTP (module M00053, complete in this genome):
1) ADP => dADP. dADP + Thioredoxin disulfide + H2O <=> Thioredoxin + ADP (R02017, EC 1.17.4.1). Catalysed by ribonucleoside-diphosphate reductase subunit M1: RnrL (113497121); ribonucleoside-diphosphate reductase subunit M2: RnrS (113496347).
2) dADP <=> dATP. ATP + dADP <=> ADP + dATP (R01137, EC 2.7.4.6). Catalysed by nucleoside-diphosphate kinase: awd (113492544), nmdyn-D7 (113501778), 113501779, 113503867; adenylate/nucleoside-diphosphate kinase: 113494040, 113504456.
3) New starting compound: GDP => dGDP. dGDP + Thioredoxin disulfide + H2O <=> GDP + Thioredoxin (R02019, EC 1.17.4.1). Catalysed by ribonucleoside-diphosphate reductase subunit M1: RnrL; ribonucleoside-diphosphate reductase subunit M2: RnrS.
4) dGDP <=> dGTP. ATP + dGDP <=> ADP + dGTP (R01857, EC 2.7.4.6). Catalysed by nucleoside-diphosphate kinase: awd, nmdyn-D7, 113501779, 113503867; adenylate/nucleoside-diphosphate kinase: 113494040, 113504456.
5) New starting compound: CDP => dCDP. dCDP + Thioredoxin disulfide + H2O <=> Thioredoxin + CDP (R02024, EC 1.17.4.1). Catalysed by ribonucleoside-diphosphate reductase subunit M1: RnrL; ribonucleoside-diphosphate reductase subunit M2: RnrS.
6) dCDP <=> dCTP. ATP + dCDP <=> ADP + dCTP (R02326, EC 2.7.4.6). Catalysed by nucleoside-diphosphate kinase: awd, nmdyn-D7, 113501779, 113503867; adenylate/nucleoside-diphosphate kinase: 113494040, 113504456.
7) New starting compound: UDP <=> dUDP. dUDP + Thioredoxin disulfide + H2O <=> Thioredoxin + UDP (R02018, EC 1.17.4.1). Catalysed by ribonucleoside-diphosphate reductase subunit M1: RnrL; ribonucleoside-diphosphate reductase subunit M2: RnrS.
8) dUDP <=> dUTP. ATP + dUDP <=> ADP + dUTP (R02331, EC 2.7.4.6). Catalysed by nucleoside-diphosphate kinase: awd, nmdyn-D7, 113501779, 113503867; adenylate/nucleoside-diphosphate kinase: 113494040, 113504456.

Adenine ribonucleotide degradation, AMP => Urate (module M00958, complete in this genome):
1) AMP => IMP. AMP + H2O <=> IMP + Ammonia (R00181, EC 3.5.4.6). Catalysed by AMP deaminase: 113504794, 113504796, 113504797, 113504798.
2) IMP => Inosine. IMP + H2O <=> Inosine + Orthophosphate (R01126, EC 3.1.3.5). Catalysed by 5'-nucleotidase: 113494469, Nt5b (113497953).
3) From the substrate of step 1: AMP => Adenosine. AMP + H2O <=> Adenosine + Orthophosphate (R00183, EC 3.1.3.5). Catalysed by 5'-nucleotidase: 113494469, Nt5b.
4) Adenosine => Inosine. Adenosine + H2O <=> Inosine + Ammonia (R01560, EC 3.5.4.4). Catalysed by adenosine deaminase CECR1: 113493973, 113493983.
5) Inosine <=> Hypoxanthine. Inosine + Orthophosphate <=> Hypoxanthine + alpha-D-Ribose 1-phosphate (R01863, EC 2.4.2.1). Catalysed by purine-nucleoside phosphorylase: 113496055.
6) Hypoxanthine => Xanthine. Hypoxanthine + NAD+ + H2O <=> Xanthine + NADH + H+ (R01768, EC 1.17.1.4). Catalysed by xanthine dehydrogenase/oxidase: Xdh2 (113497333), ry (113497732), 113503713, 113503720, 113503722, 113503729, 113503763, Aox1 (113503779), 113503796, 113503838, 113503843, 113503874, 113503882, 113503884, 113503919, 113503921, 113503932, 113503934, 113503935, 113503936, 113503938, 113503973, 113506576. Alternatively: Hypoxanthine + Oxygen + H2O <=> Xanthine + Hydrogen peroxide (R01769, EC 1.17.3.2). Catalysed by xanthine dehydrogenase/oxidase: Xdh2, ry, 113503713, 113503720, 113503722, 113503729, 113503763, Aox1, 113503796, 113503838, 113503843, 113503874, 113503882, 113503884, 113503919, 113503921, 113503932, 113503934, 113503935, 113503936, 113503938, 113503973, 113506576.
7) Xanthine => Urate. Xanthine + NAD+ + H2O <=> Urate + NADH + H+ (R02103, EC 1.17.1.4). Catalysed by xanthine dehydrogenase/oxidase: Xdh2, ry, 113503713, 113503720, 113503722, 113503729, 113503763, Aox1, 113503796, 113503838, 113503843, 113503874, 113503882, 113503884, 113503919, 113503921, 113503932, 113503934, 113503935, 113503936, 113503938, 113503973, 113506576. Alternatively: Xanthine + H2O + Oxygen <=> Urate + Hydrogen peroxide (R02107, EC 1.17.3.2). Catalysed by xanthine dehydrogenase/oxidase: Xdh2, ry, 113503713, 113503720, 113503722, 113503729, 113503763, Aox1, 113503796, 113503838, 113503843, 113503874, 113503882, 113503884, 113503919, 113503921, 113503932, 113503934, 113503935, 113503936, 113503938, 113503973, 113506576.

Pyrimidine deoxyribonucleotide biosynthesis, UDP => dTTP (module M00938, complete in this genome):
1) UDP <=> dUDP. Reaction R02018 (RnrL, RnrS), as in step 7 of module M00053.
2) dUDP <=> dUTP. Reaction R02331 (awd, nmdyn-D7, 113501779, 113503867, 113494040, 113504456), as in step 8 of module M00053.
3) dUTP => dUMP. dUTP + H2O <=> dUMP + Diphosphate (R02100, EC 3.6.1.23). Catalysed by dUTP diphosphatase: dUTPase (113499695).
4) dUMP => dTMP. dUMP + 5,10-Methylenetetrahydrofolate <=> Dihydrofolate + dTMP (R02101, EC 2.1.1.45). Catalysed by thymidylate synthase: Tyms (113508501).
5) dTMP => dTDP. ATP + dTMP <=> ADP + dTDP (R02094, EC 2.7.4.9). Catalysed by dTMP kinase: 113492125.
6) dTDP <=> dTTP. ATP + dTDP <=> ADP + dTTP (R02093, EC 2.7.4.6). Catalysed by nucleoside-diphosphate kinase: awd, nmdyn-D7, 113501779, 113503867; adenylate/nucleoside-diphosphate kinase: 113494040, 113504456.

Adenine ribonucleotide biosynthesis, IMP => ADP,ATP (module M00049, complete in this genome):
1) IMP => N6-(1,2-Dicarboxyethyl)-AMP. GTP + IMP + L-Aspartate <=> GDP + Orthophosphate + N6-(1,2-Dicarboxyethyl)-AMP (R01135, EC 6.3.4.4). Catalysed by adenylosuccinate synthase: Adss (113504856), 113507969.
2) N6-(1,2-Dicarboxyethyl)-AMP => AMP. N6-(1,2-Dicarboxyethyl)-AMP <=> Fumarate + AMP (R01083, EC 4.3.2.2). Catalysed by adenylosuccinate lyase: 113494722, Adsl (113494797).
3) AMP <=> ADP. ATP + AMP <=> 2 ADP (R00127, EC 2.7.4.3). Catalysed by adenylate kinase: 113494619, 113494966, Ak2 (113496813), 113501153, 113501154; adenylate kinase: Ak6 (113501798); adenylate/nucleoside-diphosphate kinase: 113494040, 113504456. Alternatively: Nucleoside triphosphate + AMP <=> NDP + ADP (R00333, EC 2.7.4.10). Catalysed by nucleoside-triphosphate--adenylate kinase: Ak3 (113492761).
4) ADP <=> ATP. ATP + NDP <=> ADP + Nucleoside triphosphate (R00331, EC 2.7.4.6). Catalysed by nucleoside-diphosphate kinase: awd, nmdyn-D7, 113501779, 113503867; adenylate/nucleoside-diphosphate kinase: 113494040, 113504456.

Guanine ribonucleotide biosynthesis, IMP => GDP,GTP (module M00050, complete in this genome):
1) IMP => Xanthosine 5'-phosphate. IMP + NAD+ + H2O <=> Xanthosine 5'-phosphate + NADH + H+ (R01130, EC 1.1.1.205). Catalysed by IMP dehydrogenase: ras (113508532).
2) Xanthosine 5'-phosphate => GMP. ATP + Xanthosine 5'-phosphate + Ammonia <=> AMP + Diphosphate + GMP (R01230, EC 6.3.5.2). Catalysed by GMP synthase (glutamine-hydrolysing): bur (113499351). Alternatively: ATP + Xanthosine 5'-phosphate + L-Glutamine + H2O <=> AMP + Diphosphate + GMP + L-Glutamate (R01231, EC 6.3.5.2). Catalysed by GMP synthase (glutamine-hydrolysing): bur.
3) GMP <=> GDP. ATP + GMP <=> ADP + GDP (R00332, EC 2.7.4.8). Catalysed by guanylate kinase: 113496570.
4) GDP <=> GTP. ATP + GDP <=> ADP + GTP (R00330, EC 2.7.4.6). Catalysed by nucleoside-diphosphate kinase: awd, nmdyn-D7, 113501779, 113503867; adenylate/nucleoside-diphosphate kinase: 113494040, 113504456.

Pyrimidine ribonucleotide biosynthesis, UMP => UDP/UTP,CDP/CTP (module M00052, complete in this genome):
1) UMP <=> UDP. ATP + UMP <=> ADP + UDP (R00158, EC 2.7.4.14). Catalysed by UMP-CMP kinase: Dak1 (113505327).
2) UDP <=> UTP. ATP + UDP <=> ADP + UTP (R00156, EC 2.7.4.6). Catalysed by nucleoside-diphosphate kinase: awd, nmdyn-D7, 113501779, 113503867; adenylate/nucleoside-diphosphate kinase: 113494040, 113504456.
3) UTP => CTP. ATP + UTP + Ammonia <=> ADP + Orthophosphate + CTP (R00571, EC 6.3.4.2). Catalysed by CTP synthase: Ctps (113507725). Alternatively: ATP + UTP + L-Glutamine + H2O <=> ADP + Orthophosphate + CTP + L-Glutamate (R00573, EC 6.3.4.2). Catalysed by CTP synthase: Ctps.
4) CTP <=> CDP. ATP + CDP <=> ADP + CTP (R00570, EC 2.7.4.6). Catalysed by nucleoside-diphosphate kinase: awd, nmdyn-D7, 113501779, 113503867; adenylate/nucleoside-diphosphate kinase: 113494040, 113504456.

Guanine ribonucleotide degradation, GMP => Urate (module M00959, complete in this genome):
1) GMP => Guanosine. GMP + H2O <=> Guanosine + Orthophosphate (R01227, EC 3.1.3.5). Catalysed by 5'-nucleotidase: 113494469, Nt5b.
2) Guanosine <=> Guanine. Guanosine + Orthophosphate <=> Guanine + alpha-D-Ribose 1-phosphate (R02147, EC 2.4.2.1). Catalysed by purine-nucleoside phosphorylase: 113496055.
3) Guanine => Xanthine. Guanine + H2O <=> Xanthine + Ammonia (R01676, EC 3.5.4.3). Catalysed by guanine deaminase: DhpD (113499175), 113499305.
4) Xanthine => Urate. Reaction R02103 (Xdh2, ry, 113503713, 113503720, 113503722, 113503729, 113503763, Aox1, 113503796, 113503838, 113503843, 113503874, 113503882, 113503884, 113503919, 113503921, 113503932, 113503934, 113503935, 113503936, 113503938, 113503973, 113506576), as in step 7 of module M00958. Alternatively: Reaction R02107 (Xdh2, ry, 113503713, 113503720, 113503722, 113503729, 113503763, Aox1, 113503796, 113503838, 113503843, 113503874, 113503882, 113503884, 113503919, 113503921, 113503932, 113503934, 113503935, 113503936, 113503938, 113503973, 113506576), as in step 7 of module M00958.

Further reactions:
- Adenine <=> AMP. AMP + Diphosphate <=> Adenine + 5-Phospho-alpha-D-ribose 1-diphosphate (R00190, EC 2.4.2.7). Catalysed by adenine phosphoribosyltransferase: Aprt (113495849).
- GDP => GMP. GDP + H2O <=> GMP + Orthophosphate (R00328, EC 3.6.1.6). Catalysed by ectonucleoside triphosphate diphosphohydrolase 5/6: NTPase (113503203); soluble calcium-activated nucleotidase 1: 113494755.
- GMP => IMP. IMP + Ammonia + NADP+ <=> GMP + NADPH + H+ (R01134, EC 1.7.1.7). Catalysed by GMP reductase: 113494314.
- Deoxyguanosine => dGMP. ATP + Deoxyguanosine <=> ADP + dGMP (R01967, EC 2.7.1.145). Catalysed by deoxynucleoside kinase: 113494794, 113496714.
- dGMP => Deoxyguanosine. dGMP + H2O <=> Deoxyguanosine + Orthophosphate (R01968, EC 3.1.3.5, 3.1.3.89). Catalysed by 5'-nucleotidase: 113494469, Nt5b; 5'-deoxynucleotidase: 113501642.
- Deoxyguanosine <=> Guanine. Deoxyguanosine + Orthophosphate <=> Guanine + 2-Deoxy-D-ribose 1-phosphate (R01969, EC 2.4.2.1). Catalysed by purine-nucleoside phosphorylase: 113496055.
- dGMP <=> dGDP. ATP + dGMP <=> ADP + dGDP (R02090, EC 2.7.4.8). Catalysed by guanylate kinase: 113496570.
- UMP => Uridine. UMP + H2O <=> Uridine + Orthophosphate (R00963, EC 3.1.3.5). Catalysed by 5'-nucleotidase: 113494469, Nt5b.
- Uridine => UMP. ATP + Uridine <=> ADP + UMP (R00964, EC 2.7.1.48). Catalysed by uridine kinase: Uck (113494590), l(2)k01209 (113498033).
- Uridine => UMP. GTP + Uridine <=> GDP + UMP (R00968, EC 2.7.1.48). Catalysed by uridine kinase: Uck, l(2)k01209.
- Uridine <=> Uracil. Uridine + Orthophosphate <=> Uracil + alpha-D-Ribose 1-phosphate (R01876, EC 2.4.2.3). Catalysed by uridine phosphorylase: 113496155, 113497365, 113506298.
- CMP => Cytidine. CMP + H2O <=> Cytidine + Orthophosphate (R00511, EC 3.1.3.5, 3.1.3.91). Catalysed by 5'-nucleotidase: 113494469, Nt5b; 7-methylguanosine nucleotidase: cN-IIIB (113508579).
- Cytidine => CMP. ATP + Cytidine <=> ADP + CMP (R00513, EC 2.7.1.48). Catalysed by uridine kinase: Uck, l(2)k01209.
- CMP <=> CDP. ATP + CMP <=> ADP + CDP (R00512, EC 2.7.4.14). Catalysed by UMP-CMP kinase: Dak1.
- Cytidine => CMP. GTP + Cytidine <=> GDP + CMP (R00517, EC 2.7.1.48). Catalysed by uridine kinase: Uck, l(2)k01209.
- Cytidine => Uridine. Cytidine + H2O <=> Uridine + Ammonia (R01878, EC 3.5.4.5). Catalysed by cytidine deaminase: 113507624.
- dCMP => dUMP. dCMP + H2O <=> dUMP + Ammonia (R01663, EC 3.5.4.12). Catalysed by dCMP deaminase: 113500112.
- dUMP => dUDP. ATP + dUMP <=> ADP + dUDP (R02098, EC 2.7.4.9). Catalysed by dTMP kinase: 113492125.
- dUMP => Deoxyuridine. dUMP + H2O <=> Deoxyuridine + Orthophosphate (R02102, EC 3.1.3.5, 3.1.3.89). Catalysed by 5'-nucleotidase: 113494469, Nt5b; 5'-deoxynucleotidase: 113501642.
- Deoxyuridine => dUMP. ATP + Deoxyuridine <=> ADP + dUMP (R02099, EC 2.7.1.145). Catalysed by deoxynucleoside kinase: 113494794, 113496714.
- dCMP => Deoxycytidine. dCMP + H2O <=> Deoxycytidine + Orthophosphate (R01664, EC 3.1.3.5, 3.1.3.89). Catalysed by 5'-nucleotidase: 113494469, Nt5b; 5'-deoxynucleotidase: 113501642.
- Deoxycytidine => dCMP. ATP + Deoxycytidine <=> ADP + dCMP (R01666, EC 2.7.1.145). Catalysed by deoxynucleoside kinase: 113494794, 113496714.
- dCMP <=> dCDP. ATP + dCMP <=> ADP + dCDP (R01665, EC 2.7.4.14). Catalysed by UMP-CMP kinase: Dak1.
- Deoxycytidine => Deoxyuridine. Deoxycytidine + H2O <=> Deoxyuridine + Ammonia (R02485, EC 3.5.4.5). Catalysed by cytidine deaminase: 113507624.
- dTMP => Thymidine. dTMP + H2O <=> Thymidine + Orthophosphate (R01569, EC 3.1.3.5, 3.1.3.89). Catalysed by 5'-nucleotidase: 113494469, Nt5b; 5'-deoxynucleotidase: 113501642.
- Thymidine => dTMP. ATP + Thymidine <=> ADP + dTMP (R01567, EC 2.7.1.145). Catalysed by deoxynucleoside kinase: 113494794, 113496714.
- Adenosine <=> AMP. ATP + Adenosine <=> ADP + AMP (R00185, EC 2.7.1.20). Catalysed by adenosine kinase: Adk2 (113503681).
- Adenosine <=> Adenine. Adenosine + Orthophosphate <=> Adenine + alpha-D-Ribose 1-phosphate (R01561, EC 2.4.2.1). Catalysed by purine-nucleoside phosphorylase: 113496055.
- Xanthosine 5'-phosphate => Xanthosine. Xanthosine 5'-phosphate + H2O <=> Xanthosine + Orthophosphate (R02719, EC 3.1.3.5). Catalysed by 5'-nucleotidase: 113494469, Nt5b.
- Xanthosine <=> Xanthine. Xanthosine + Orthophosphate <=> Xanthine + alpha-D-Ribose 1-phosphate (R02297, EC 2.4.2.1). Catalysed by purine-nucleoside phosphorylase: 113496055.
- ATP => ADP. ATP + H2O <=> ADP + Orthophosphate (R00086, EC 3.6.1.15). Catalysed by nucleoside-triphosphatase: 113492185.
- XTP => Xanthosine 5'-phosphate. XTP + H2O <=> Xanthosine 5'-phosphate + Diphosphate (R02720, EC 3.6.1.66). Catalysed by XTP/dITP diphosphohydrolase: 113501491.
- dIDP <=> dITP. ATP + dIDP <=> ADP + dITP (R03530, EC 2.7.4.6). Catalysed by nucleoside-diphosphate kinase: awd, nmdyn-D7, 113501779, 113503867; adenylate/nucleoside-diphosphate kinase: 113494040, 113504456.
- dITP => 2'-Deoxyinosine 5'-phosphate. dITP + H2O <=> 2'-Deoxyinosine 5'-phosphate + Diphosphate (R03531, EC 3.6.1.66). Catalysed by XTP/dITP diphosphohydrolase: 113501491.
- 2'-Deoxyinosine 5'-phosphate => Deoxyinosine. 2'-Deoxyinosine 5'-phosphate + H2O <=> Deoxyinosine + Orthophosphate (R12958, EC 3.1.3.5, 3.1.3.89). Catalysed by 5'-nucleotidase: 113494469, Nt5b; 5'-deoxynucleotidase: 113501642.
- Deoxyinosine <=> Hypoxanthine. Deoxyinosine + Orthophosphate <=> Hypoxanthine + 2-Deoxy-D-ribose 1-phosphate (R02748, EC 2.4.2.1). Catalysed by purine-nucleoside phosphorylase: 113496055.
- IDP <=> ITP. ATP + IDP <=> ADP + ITP (R00722, EC 2.7.4.6). Catalysed by nucleoside-diphosphate kinase: awd, nmdyn-D7, 113501779, 113503867; adenylate/nucleoside-diphosphate kinase: 113494040, 113504456.
- IDP => IMP. IDP + H2O <=> IMP + Orthophosphate (R00961, EC 3.6.1.6). Catalysed by ectonucleoside triphosphate diphosphohydrolase 5/6: NTPase; soluble calcium-activated nucleotidase 1: 113494755.
- dAMP <=> dADP. ATP + dAMP <=> ADP + dADP (R01547, EC 2.7.4.3). Catalysed by adenylate kinase: 113494619, 113494966, Ak2, 113501153, 113501154; adenylate kinase: Ak6; adenylate/nucleoside-diphosphate kinase: 113494040, 113504456.
- dAMP => Deoxyadenosine. dAMP + H2O <=> Deoxyadenosine + Orthophosphate (R02088, EC 3.1.3.5, 3.1.3.89). Catalysed by 5'-nucleotidase: 113494469, Nt5b; 5'-deoxynucleotidase: 113501642.
- Deoxyadenosine => dAMP. ATP + Deoxyadenosine <=> ADP + dAMP (R02089, EC 2.7.1.145). Catalysed by deoxynucleoside kinase: 113494794, 113496714.
- Deoxyadenosine => Deoxyinosine. Deoxyadenosine + H2O <=> Deoxyinosine + Ammonia (R02556, EC 3.5.4.4). Catalysed by adenosine deaminase CECR1: 113493973, 113493983.
- Deoxyadenosine <=> Adenine. Deoxyadenosine + Orthophosphate <=> Adenine + 2-Deoxy-D-ribose 1-phosphate (R02557, EC 2.4.2.1). Catalysed by purine-nucleoside phosphorylase: 113496055.

Modules complete in this genome:
- Adenine ribonucleotide biosynthesis, IMP => ADP,ATP (M00049)
- Guanine ribonucleotide biosynthesis, IMP => GDP,GTP (M00050)
- Pyrimidine ribonucleotide biosynthesis, UMP => UDP/UTP,CDP/CTP (M00052)
- Deoxyribonucleotide biosynthesis, ADP/GDP/CDP/UDP => dATP/dGTP/dCTP/dUTP (M00053)
- Pyrimidine deoxyribonucleotide biosynthesis, UDP => dTTP (M00938)
- Guanine ribonucleotide degradation, GMP => Urate (M00959)
- Adenine ribonucleotide degradation, AMP => Urate (M00958)
